One subsystem of Pseudomonas_aeruginosa_PAO1_SEED_model (cdanielmachado/carveme_paper), a genome-scale metabolic model of Pseudomonas aeruginosa PAO1: 13 reactions and 14 genes.
The model file names no subsystems; reactions are grouped by the subsystem or pathway that their identifiers have in BiGG, VMH, KEGG or MetaCyc, so a group may be only a fragment of its pathway.

1. CDPglucose 4,6-hydro-lyase, EC 4.2.1.45
   CDP-glucose => H2O + CDP-4-dehydro-6-deoxy-D-glucose  (cytosol_0)
   Genes: hutU [NP_253787.1] or hutU [PA5100]

2. CDP-4-dehydro-3,6-dideoxy-D-glucose:NADP+ 3-oxydoreductase, EC 1.17.1.1
   H2O + NADP + CDP-4-dehydro-3,6-dideoxy-D-glucose <=> NADPH + H+ + CDP-4-dehydro-6-deoxy-D-glucose  (cytosol_0)
   Genes: xdhA [NP_250215.1] or xdhB [NP_250214.1]

3. CDP-4-dehydro-3,6-dideoxy-D-glucose:NAD+ 3-oxydoreductase, EC 1.17.1.1
   H2O + NAD + CDP-4-dehydro-3,6-dideoxy-D-glucose <=> NADH + H+ + CDP-4-dehydro-6-deoxy-D-glucose  (cytosol_0)
   Genes: xdhA [NP_250215.1] or xdhB [NP_250214.1]

4. N-Acetyl-D-glucosamine-6-phosphate amidohydrolase, EC 3.5.1.25
   H2O + N-Acetyl-D-glucosamine 6-phosphate <=> Acetate + D-Glucosamine phosphate  (cytosol_0)
   Genes: PA3758 or PA3758 [NP_252447.1]

5. D glucosamine 6 phosphate aminohydrolase ketol isomerizing, EC 3.5.99.6
   H2O + D-Glucosamine phosphate => NH3 + D-fructose-6-phosphate  (cytosol_0)
   Genes: PA3759

6. D-Glucosamine 1-phosphate 1,6-phosphomutase, EC 5.4.2.10
   D-Glucosamine1-phosphate <=> D-Glucosamine phosphate  (cytosol_0)
   Genes: glmM [NP_253437.1] or glmM [PA4749]

7. N-Acetyl-D-glucosamine 6-phosphate 2-epimerase, EC 5.1.3.9
   N-Acetyl-D-glucosamine 6-phosphate <=> N-Acetylmannosamine 6-phosphate  (cytosol_0)
   Genes: PA1188

8. UDP-N-acetylmuramate:NADP+ oxidoreductase, EC 1.1.1.158, 1.3.1.98
   NADP + UDP-MurNAc <=> NADPH + H+ + UDP-N-acetylglucosamine enolpyruvate  (cytosol_0)
   Genes: murB [PA2977] or murB [NP_251667.1]

9. Phosphoenolpyruvate UDP N acetyl D glucosamine 1 carboxyvinyl transferase, EC 2.5.1.7
   UDP-N-acetylglucosamine + Phosphoenolpyruvate <=> Phosphate + UDP-N-acetylglucosamine enolpyruvate  (cytosol_0)
   Genes: murA [NP_253140.1] or murA [PA4450]

10. chitobiose N acetylglucosaminohydrolase, EC 3.2.1.52
   H2O + Chitobiose => 2 N-Acetyl-D-glucosamine  (cytosol_0)
   Genes: nagZ [NP_251695.1]

11. Acetyl-CoA:D-glucosamine-1-phosphate N-acetyltransferase, EC 2.3.1.157
   Acetyl-CoA + D-Glucosamine1-phosphate => CoA + H+ + N-Acetyl-D-glucosamine1-phosphate  (cytosol_0)
   Genes: glmU [PA5552] and glmU [PA5552]

12. UTP:N-acetyl-alpha-D-glucosamine-1-phosphate uridylyltransferase, EC 2.7.7.23
   UTP + N-Acetyl-D-glucosamine1-phosphate <=> PPi + UDP-N-acetylglucosamine  (cytosol_0)
   Genes: glmU [PA5552] and glmU [PA5552]

13. UDP-N-acetyl-D-glucosamine 4-epimerase, EC 5.1.3.2, 5.1.3.7
   UDP-N-acetylglucosamine <=> UDP-N-acetyl-D-galactosamine  (cytosol_0)
   Genes: galE [NP_250075.1] or galE [PA1384] or wbpK [PA3146] or PA4068

Subsystem: Amino sugar and nucleotide sugar metabolism